One subsystem of AGORA2 Pseudomonas putida NBRC 14164, a genome-scale metabolic model of Pseudomonas putida NBRC 14164, version 2.01: 9 reactions and 18 genes.
Reactions are grouped by the subsystem they have in other AGORA2 strains.

- 2 ATP + L-glutamine + H2O + Bicarbonate → 2 ADP + Carbamoyl phosphate + L-glutamate + 2 H+ + phosphate in the cytoplasm. Carbamoyl-Phosphate Synthase (Glutamine-Hydrolysing) (EC 6.3.5.5), encoded by carB and carA.
- L-aspartate + Carbamoyl phosphate → N-Carbamoyl-L-aspartate + H+ + phosphate in the cytoplasm. aspartate carbamoyltransferase (EC 2.1.3.2), encoded by PP4_RS25530.
- (S)-dihydroorotate + H2O ⇌ N-Carbamoyl-L-aspartate + H+ in the cytoplasm. Dihydroorotase (EC 3.5.2.3), encoded by pyrC or PP4_RS25535.
- ATP + L-glutamine + H2O + UTP → ADP + CTP + L-glutamate + 2 H+ + phosphate in the cytoplasm. CTP Synthase (Glutamine) (EC 6.3.4.2), encoded by PP4_RS20955.
- (S)-dihydroorotate + Ubiquinone-8 → Orotate + Ubiquinol-8 in the cytoplasm. dihydoorotic acid dehydrogenase (quinone8) (EC 1.3.5.2), encoded by PP4_RS18880.
- Orotate + 5-Phospho-alpha-D-ribose 1-diphosphate → Orotidine 5-phosphate + Diphosphate in the cytoplasm. Orotidine-5-phosphate pyrophosphate phosphoribosyltransferase (EC 2.4.2.10), encoded by pyrE.
- H+ + Orotidine 5-phosphate → CO2 + UMP in the cytoplasm. Orotidine-5-Phosphate Decarboxylase (EC 4.1.1.23), encoded by pyrF.
- (S)-dihydroorotate + Menaquinone 8 → Menaquinol 8 + Orotate in the cytoplasm. dihydroorotic acid (menaquinone-8) (EC 1.3.5.2), encoded by PP4_RS18880.
- alpha-D-Ribose 5-phosphate + uracil ⇌ H2O + Pseudouridine 5-phosphate in the cytoplasm. yUMP synthetase (EC 4.2.1.70), encoded by (truB and (truA or PP4_RS05760)) or (PP4_RS20380 and PP4_RS24420 and rluB and PP4_RS04885 and rluD and rluC).

Subsystem: Pyrimidine synthesis